A KEGG organism pathway
Organism: Falco peregrinus (peregrine falcon) (Eukaryotes > Animals > Birds > Falconiformes)
Projected from a reference pathway through KEGG orthologs, so not all of it need apply to this organism.

Reaction sequence 1 (genes listed for only part of it)
(1) 4-Hydroxybenzoate + all-trans-Polyprenyl diphosphate => 4-Hydroxy-3-polyprenylbenzoate. all-trans-Polyprenyl diphosphate + 4-Hydroxybenzoate <=> 4-Hydroxy-3-polyprenylbenzoate + Diphosphate (R05000, EC 2.5.1.39). Catalysed by 4-hydroxybenzoate polyprenyltransferase: COQ2 (101910569).
(2) 4-Hydroxy-3-polyprenylbenzoate => 3,4-Dihydroxy-5-polyprenylbenzoate. 4-Hydroxy-3-polyprenylbenzoate + 2 Reduced [2Fe-2S] ferredoxin + Oxygen + 2 H+ <=> 3,4-Dihydroxy-5-polyprenylbenzoate + 2 Oxidized [2Fe-2S] ferredoxin + H2O (R08770, EC 1.14.15.45). Catalysed by 4-hydroxy-3-polyprenylbenzoate 5-hydroxylase / 2-methoxy-6-polyprenylphenol 4-hydroxylase: COQ6 (101918589).
(3) 3,4-Dihydroxy-5-polyprenylbenzoate => 3-Methoxy-4-hydroxy-5-polyprenylbenzoate. 3,4-Dihydroxy-5-polyprenylbenzoate + S-Adenosyl-L-methionine <=> 3-Methoxy-4-hydroxy-5-polyprenylbenzoate + S-Adenosyl-L-homocysteine (R08771, EC 2.1.1.114). Catalysed by polyprenyldihydroxybenzoate methyltransferase / 3-demethylubiquinol 3-O-methyltransferase: COQ3 (101922657).
(4) 3-Methoxy-4-hydroxy-5-polyprenylbenzoate => 2-Polyprenyl-6-methoxyphenol. 3-Methoxy-4-hydroxy-5-polyprenylbenzoate <=> 2-Polyprenyl-6-methoxyphenol + CO2 (R08772, EC 4.1.1.130). Catalysed by 4-hydroxy-3-methoxy-5-polyprenylbenzoate decarboxylase: COQ4 (101920973).
(5) 2-Polyprenyl-6-methoxyphenol => 2-Methoxy-6-all-trans-polyprenyl-1,4-benzoquinol. 2-Polyprenyl-6-methoxyphenol + 2 Reduced [2Fe-2S] ferredoxin + Oxygen + 2 H+ <=> 2-Methoxy-6-all-trans-polyprenyl-1,4-benzoquinol + 2 Oxidized [2Fe-2S] ferredoxin + H2O (R13426, EC 1.14.15.46). Catalysed by 4-hydroxy-3-polyprenylbenzoate 5-hydroxylase / 2-methoxy-6-polyprenylphenol 4-hydroxylase: COQ6.
(6) 2-Methoxy-6-all-trans-polyprenyl-1,4-benzoquinol => 5-Methoxy-2-methyl-3-(all-trans-polyprenyl)benzene-1,4-diol. S-Adenosyl-L-methionine + 2-Methoxy-6-all-trans-polyprenyl-1,4-benzoquinol <=> S-Adenosyl-L-homocysteine + 5-Methoxy-2-methyl-3-(all-trans-polyprenyl)benzene-1,4-diol (R09737, EC 2.1.1.201). Catalysed by 2-methoxy-6-polyprenyl-1,4-benzoquinol methylase: COQ5 (101912905).
(7) 5-Methoxy-2-methyl-3-(all-trans-polyprenyl)benzene-1,4-diol => 2-Polyprenyl-3-methyl-6-methoxy-1,4-benzoquinone. Reaction R13456. No gene is listed for this step.
(8) 2-Polyprenyl-3-methyl-6-methoxy-1,4-benzoquinone => 2-Polyprenyl-3-methyl-5-hydroxy-6-methoxy-1,4-benzoquinone. 2-Polyprenyl-3-methyl-6-methoxy-1,4-benzoquinone + NADH + Oxygen <=> 2-Polyprenyl-3-methyl-5-hydroxy-6-methoxy-1,4-benzoquinone + NAD+ + H2O (R13408, EC 1.14.13.253). Catalysed by 3-demethoxyubiquinone 3-hydroxylase (NADH): COQ7 (101923723).
(9) 2-Polyprenyl-3-methyl-5-hydroxy-6-methoxy-1,4-benzoquinone => Ubiquinone. 2-Polyprenyl-3-methyl-5-hydroxy-6-methoxy-1,4-benzoquinone + S-Adenosyl-L-methionine <=> Ubiquinone + S-Adenosyl-L-homocysteine (R08781, EC 2.1.1.64). Catalysed by polyprenyldihydroxybenzoate methyltransferase / 3-demethylubiquinol 3-O-methyltransferase: COQ3.

Reaction sequence 2
(1) D-Glucose 1-phosphate => UDP-glucose. UTP + D-Glucose 1-phosphate <=> Diphosphate + UDP-glucose (R00289, EC 2.7.7.9). Catalysed by UTP--glucose-1-phosphate uridylyltransferase: UGP2 (101913305).
(2) UDP-glucose => UDP-glucuronate. UDP-glucose + H2O + 2 NAD+ <=> UDP-glucuronate + 2 NADH + 2 H+ (R00286, EC 1.1.1.22). Catalysed by UDPglucose 6-dehydrogenase: UGDH (101913345).
(3) UDP-glucuronate => beta-D-Glucuronoside. UDP-glucuronate + ROH <=> UDP + beta-D-Glucuronoside (R01383, EC 2.4.1.17). Catalysed by glucuronosyltransferase: 101913401, UGT1A1 (101923845), UGT2A1 (101924619).
(4) beta-D-Glucuronoside => D-Glucuronate. H2O + beta-D-Glucuronoside <=> D-Glucuronate + Alcohol (R01478, EC 3.2.1.31). Catalysed by beta-glucuronidase: GUSB (101919900).
(5) D-Glucuronate => L-Gulonate. L-Gulonate + NADP+ <=> D-Glucuronate + NADPH + H+ (R01481, EC 1.1.1.2). Catalysed by alcohol dehydrogenase (NADP+): AKR1A1 (101914281).
(6) L-Gulonate => L-Gulono-1,4-lactone. L-Gulono-1,4-lactone + H2O <=> L-Gulonate (R02933, EC 3.1.1.17). Catalysed by gluconolactonase: 101920914, 101921084.
(7) L-Gulono-1,4-lactone => Ascorbate. L-Gulono-1,4-lactone + Oxygen <=> L-xylo-Hexulonolactone + Hydrogen peroxide (R03184, EC 1.1.3.8). Catalysed by L-gulonolactone oxidase: 101922774. Then: Ascorbate <=> L-xylo-Hexulonolactone (R00647). Non-enzymatic. Alternatively: L-Gulono-1,4-lactone + Oxygen <=> Ascorbate + Hydrogen peroxide (R10053, EC 1.1.3.8). Catalysed by L-gulonolactone oxidase: 101922774.

Reaction sequence 3
(1) IMP => N6-(1,2-Dicarboxyethyl)-AMP. GTP + IMP + L-Aspartate <=> GDP + Orthophosphate + N6-(1,2-Dicarboxyethyl)-AMP (R01135, EC 6.3.4.4). Catalysed by adenylosuccinate synthase: ADSS1 (101911965), ADSS2 (101920159).
(2) N6-(1,2-Dicarboxyethyl)-AMP => AMP. N6-(1,2-Dicarboxyethyl)-AMP <=> Fumarate + AMP (R01083, EC 4.3.2.2). Catalysed by adenylosuccinate lyase: ADSL (101917684).
(3) AMP => ADP. ATP + AMP <=> 2 ADP (R00127, EC 2.7.4.3). Catalysed by adenylate kinase: AK7 (101917618), AK2 (101918119), AK1 (101919180), AK5 (101919314), AK8 (101923511), AK4 (101924011); adenylate kinase: AK6 (101912803); adenylate/nucleoside-diphosphate kinase: AK9 (101917432). Alternatively: Nucleoside triphosphate + AMP <=> NDP + ADP (R00333, EC 2.7.4.10). Catalysed by nucleoside-triphosphate--adenylate kinase: AK3 (101916720).
(4) ADP => ATP. ATP + NDP <=> ADP + Nucleoside triphosphate (R00331, EC 2.7.4.6). Catalysed by nucleoside-diphosphate kinase: NME7 (101910861), 101919052, NME3 (101920261), NME4 (101920912), 101923796, NME6 (106112858); adenylate/nucleoside-diphosphate kinase: AK9.

Reaction sequence 4
(1) UMP <=> UDP. ATP + UMP <=> ADP + UDP (R00158, EC 2.7.4.14). Catalysed by UMP-CMP kinase: CMPK1 (101911053); UMP-CMP kinase 2, mitochondrial: CMPK2 (101923236).
(2) UDP <=> UTP. ATP + UDP <=> ADP + UTP (R00156, EC 2.7.4.6). Catalysed by nucleoside-diphosphate kinase: NME7, 101919052, NME3, NME4, 101923796, NME6; adenylate/nucleoside-diphosphate kinase: AK9.
(3) UTP => CTP. ATP + UTP + Ammonia <=> ADP + Orthophosphate + CTP (R00571, EC 6.3.4.2). Catalysed by CTP synthase: CTPS2 (101910913), CTPS1 (101918796). Alternatively: ATP + UTP + L-Glutamine + H2O <=> ADP + Orthophosphate + CTP + L-Glutamate (R00573, EC 6.3.4.2). Catalysed by CTP synthase: CTPS2, CTPS1.
(4) CTP <=> CDP. ATP + CDP <=> ADP + CTP (R00570, EC 2.7.4.6). Catalysed by nucleoside-diphosphate kinase: NME7, 101919052, NME3, NME4, 101923796, NME6; adenylate/nucleoside-diphosphate kinase: AK9.

Reaction sequence 5
(1) Tetrahydrofolate => 5,10-Methylenetetrahydrofolate. 5,10-Methylenetetrahydrofolate + Glycine + H2O <=> Tetrahydrofolate + L-Serine (R00945, EC 2.1.2.1). Catalysed by glycine hydroxymethyltransferase: SHMT1 (101916734), SHMT2 (101916985).
(2) 5,10-Methylenetetrahydrofolate <=> 5,10-Methenyltetrahydrofolate. 5,10-Methylenetetrahydrofolate + NADP+ <=> 5,10-Methenyltetrahydrofolate + NADPH (R01220, EC 1.5.1.5). Catalysed by methylenetetrahydrofolate dehydrogenase (NADP+) / methenyltetrahydrofolate cyclohydrolase / formyltetrahydrofolate synthetase: MTHFD1 (101913340). Alternatively: 5,10-Methylenetetrahydrofolate + NAD+ <=> 5,10-Methenyltetrahydrofolate + NADH (R01218, EC 1.5.1.15). Catalysed by methylenetetrahydrofolate dehydrogenase(NAD+) / 5,10-methenyltetrahydrofolate cyclohydrolase: MTHFD2 (101913929), MTHFD2L (101919106).
(3) 5,10-Methenyltetrahydrofolate <=> 10-Formyltetrahydrofolate. 5,10-Methenyltetrahydrofolate + H2O <=> 10-Formyltetrahydrofolate + H+ (R01655, EC 3.5.4.9). Catalysed by methylenetetrahydrofolate dehydrogenase (NADP+) / methenyltetrahydrofolate cyclohydrolase / formyltetrahydrofolate synthetase: MTHFD1; methylenetetrahydrofolate dehydrogenase(NAD+) / 5,10-methenyltetrahydrofolate cyclohydrolase: MTHFD2, MTHFD2L.
(4) 10-Formyltetrahydrofolate => Tetrahydrofolate. Tetrahydrofolate + Formate + ATP <=> ADP + Orthophosphate + 10-Formyltetrahydrofolate (R00943, EC 6.3.4.3). Catalysed by methylenetetrahydrofolate dehydrogenase (NADP+) / methenyltetrahydrofolate cyclohydrolase / formyltetrahydrofolate synthetase: MTHFD1; monofunctional C1-tetrahydrofolate synthase, mitochondrial: MTHFD1L (101914730).

Reaction sequence 6
(1) GTP => (8S)-3',8-Cyclo-7,8-dihydroguanosine 5'-triphosphate. GTP + S-Adenosyl-L-methionine + Reduced acceptor <=> (8S)-3',8-Cyclo-7,8-dihydroguanosine 5'-triphosphate + 5'-Deoxyadenosine + L-Methionine + Acceptor (R09394, EC 4.1.99.22). Catalysed by GTP 3',8-cyclase / cyclic pyranopterin monophosphate synthase: MOCS1 (101915960).
(2) (8S)-3',8-Cyclo-7,8-dihydroguanosine 5'-triphosphate => Precursor Z. (8S)-3',8-Cyclo-7,8-dihydroguanosine 5'-triphosphate + H2O <=> Precursor Z + Diphosphate (R11372, EC 4.6.1.17). Catalysed by GTP 3',8-cyclase / cyclic pyranopterin monophosphate synthase: MOCS1.
(3) Precursor Z => Molybdopterin. Precursor Z + 2 Thiocarboxy-[sulfur-carrier protein] <=> Molybdopterin + 2 Sulfur-carrier protein (R09395, EC 2.8.1.12). Catalysed by molybdopterin synthase catalytic subunit: MOCS2 (101913221).
(4) Molybdopterin => Adenylated molybdopterin. ATP + Molybdopterin <=> Diphosphate + Adenylated molybdopterin (R09726, EC 2.7.7.75). Catalysed by gephyrin: GPHN (101924591).
(5) Adenylated molybdopterin => Molybdoenzyme molybdenum cofactor. Adenylated molybdopterin + Molybdate <=> Molybdoenzyme molybdenum cofactor + AMP + H2O (R09735, EC 2.10.1.1). Catalysed by gephyrin: GPHN.

Reaction sequence 7
(1) L-Glutamate => gamma-L-Glutamyl-L-cysteine. ATP + L-Glutamate + L-Cysteine <=> ADP + Orthophosphate + gamma-L-Glutamyl-L-cysteine (R00894, EC 6.3.2.2). Catalysed by glutamate---cysteine ligase catalytic subunit: GCLC (101924789); glutamate---cysteine ligase regulatory subunit: GCLM (101925004).
(2) gamma-L-Glutamyl-L-cysteine => Glutathione. ATP + gamma-L-Glutamyl-L-cysteine + Glycine <=> ADP + Orthophosphate + Glutathione (R00497, EC 6.3.2.3). Catalysed by glutathione synthase: GSS (101924823).

Reaction sequence 8 (genes listed for only part of it)
(1) L-Glutamate => L-Glutamyl-tRNA(Glu). tRNA(Glu) + L-Glutamate + ATP <=> L-Glutamyl-tRNA(Glu) + Diphosphate + AMP (R05578, EC 6.1.1.17). Catalysed by glutamyl-tRNA synthetase: EARS2 (101912717); bifunctional glutamyl/prolyl-tRNA synthetase: EPRS1 (101922040).
(2) L-Glutamyl-tRNA(Glu) => (S)-4-Amino-5-oxopentanoate. Reaction R04109. No gene is listed for this step.
(3) (S)-4-Amino-5-oxopentanoate => 5-Aminolevulinate. Reaction R02272. No gene is listed for this step.
(4) 5-Aminolevulinate => Porphobilinogen. 2 5-Aminolevulinate <=> Porphobilinogen + 2 H2O (R00036, EC 4.2.1.24). Catalysed by porphobilinogen synthase: ALAD (101919461).
(5) Porphobilinogen => Hydroxymethylbilane. 4 Porphobilinogen + H2O <=> Hydroxymethylbilane + 4 Ammonia (R00084, EC 2.5.1.61). Catalysed by hydroxymethylbilane synthase: HMBS (101921229).
(6) Hydroxymethylbilane => Uroporphyrinogen III. Hydroxymethylbilane <=> Uroporphyrinogen III + H2O (R03165, EC 4.2.1.75). Catalysed by uroporphyrinogen-III synthase: UROS (101917089).
(7) Uroporphyrinogen III => Coproporphyrinogen III. Uroporphyrinogen III <=> Coproporphyrinogen III + 4 CO2 (R03197, EC 4.1.1.37). Catalysed by uroporphyrinogen decarboxylase: UROD (101913945).
(8) Coproporphyrinogen III => Protoporphyrinogen IX. Coproporphyrinogen III + Oxygen <=> Protoporphyrinogen IX + 2 CO2 + 2 H2O (R03220, EC 1.3.3.3). Catalysed by coproporphyrinogen III oxidase: CPOX (101915787).
(9) Protoporphyrinogen IX => Protoporphyrin. Reaction R03222 or R09489 or R12605. No gene is listed for this step.
(10) Protoporphyrin => Heme. Protoporphyrin + Fe2+ <=> Heme + 2 H+ (R00310, EC 4.98.1.1). Catalysed by protoporphyrin/coproporphyrin ferrochelatase: FECH (101919617).

Reaction sequence 9 (genes listed for only part of it)
(1) L-Tryptophan => L-Formylkynurenine. L-Tryptophan + Oxygen <=> L-Formylkynurenine (R00678, EC 1.13.11.11, 1.13.11.52). Catalysed by tryptophan 2,3-dioxygenase: TDO2 (101922001); indoleamine 2,3-dioxygenase: IDO2 (101914440).
(2) L-Formylkynurenine => L-Kynurenine. L-Formylkynurenine + H2O <=> Formate + L-Kynurenine (R01959, EC 3.5.1.9). Catalysed by arylformamidase: AFMID (101917076).
(3) L-Kynurenine => 3-Hydroxy-L-kynurenine. L-Kynurenine + Oxygen + NADPH + H+ <=> 3-Hydroxy-L-kynurenine + NADP+ + H2O (R01960, EC 1.14.13.9). Catalysed by kynurenine 3-monooxygenase: KMO (101911349).
(4) 3-Hydroxy-L-kynurenine => 3-Hydroxyanthranilate. 3-Hydroxy-L-kynurenine + H2O <=> 3-Hydroxyanthranilate + L-Alanine (R02668, EC 3.7.1.3). Catalysed by kynureninase: KYNU (101916829).
(5) 3-Hydroxyanthranilate => 2-Amino-3-carboxymuconate semialdehyde. 3-Hydroxyanthranilate + Oxygen <=> 2-Amino-3-carboxymuconate semialdehyde (R02665, EC 1.13.11.6). Catalysed by 3-hydroxyanthranilate 3,4-dioxygenase: HAAO (101919252).
(6) 2-Amino-3-carboxymuconate semialdehyde => Quinolinate. Quinolinate + H2O <=> 2-Amino-3-carboxymuconate semialdehyde (R04293). Non-enzymatic.
(7) Quinolinate => Nicotinate D-ribonucleotide. Reaction R03348. No gene is listed for this step.
(8) Nicotinate D-ribonucleotide => Deamino-NAD+. ATP + Nicotinate D-ribonucleotide <=> Diphosphate + Deamino-NAD+ (R03005, EC 2.7.7.1, 2.7.7.18). Catalysed by nicotinamide mononucleotide adenylyltransferase: NMNAT2 (101917846), NMNAT1 (101918691), NMNAT3 (101922756).
(9) Deamino-NAD+ => NAD+. ATP + Deamino-NAD+ + L-Glutamine + H2O <=> AMP + Diphosphate + NAD+ + L-Glutamate (R00257, EC 6.3.5.1). Catalysed by NAD+ synthase (glutamine-hydrolysing): NADSYN1 (101918001).

Reaction sequence 10
(1) L-Glutamine => Carbamoyl phosphate. 2 ATP + L-Glutamine + HCO3- + H2O <=> 2 ADP + Orthophosphate + L-Glutamate + Carbamoyl phosphate (R00575, EC 6.3.5.5). Catalysed by carbamoyl-phosphate synthase / aspartate carbamoyltransferase / dihydroorotase: CAD (101915663).
(2) Carbamoyl phosphate => N-Carbamoyl-L-aspartate. Carbamoyl phosphate + L-Aspartate <=> Orthophosphate + N-Carbamoyl-L-aspartate (R01397, EC 2.1.3.2). Catalysed by carbamoyl-phosphate synthase / aspartate carbamoyltransferase / dihydroorotase: CAD.
(3) N-Carbamoyl-L-aspartate => (S)-Dihydroorotate. (S)-Dihydroorotate + H2O <=> N-Carbamoyl-L-aspartate (R01993, EC 3.5.2.3). Catalysed by carbamoyl-phosphate synthase / aspartate carbamoyltransferase / dihydroorotase: CAD.
(4) (S)-Dihydroorotate => Orotate. (S)-Dihydroorotate + Quinone <=> Orotate + Hydroquinone (R01868, EC 1.3.5.2). Catalysed by dihydroorotate dehydrogenase: DHODH (101919139).
(5) Orotate + 5-Phospho-alpha-D-ribose 1-diphosphate => Orotidine 5'-phosphate. Orotidine 5'-phosphate + Diphosphate <=> Orotate + 5-Phospho-alpha-D-ribose 1-diphosphate (R01870, EC 2.4.2.10). Catalysed by uridine monophosphate synthetase: UMPS (101923631).
(6) Orotidine 5'-phosphate => UMP. Orotidine 5'-phosphate <=> UMP + CO2 (R00965, EC 4.1.1.23). Catalysed by uridine monophosphate synthetase: UMPS.

Reaction sequence 11 (genes listed for only part of it)
(1) Octanoyl-[acp] => [Lipoyl-carrier protein E2]-N6-octanoyl-L-lysine. Octanoyl-[acp] + Lipoyl-carrier protein E2 <=> [Lipoyl-carrier protein E2]-N6-octanoyl-L-lysine + Acyl-carrier protein (R12427, EC 2.3.1.181). Catalysed by lipoyltransferase 1: LIPT1 (101918243).
(2) [Lipoyl-carrier protein E2]-N6-octanoyl-L-lysine => Enzyme N6-(dihydrolipoyl)lysine. [Lipoyl-carrier protein E2]-N6-octanoyl-L-lysine + [Fe-S] cluster scaffold protein carrying a [4Fe-4S]2+ cluster + 2 S-Adenosyl-L-methionine + 2 Reduced [2Fe-2S] ferredoxin + 8 H+ <=> Enzyme N6-(dihydrolipoyl)lysine + [Fe-S] cluster scaffold protein + 2 Hydrogen sulfide + 4 Fe2+ + 2 L-Methionine + 2 5'-Deoxyadenosine + 2 Oxidized [2Fe-2S] ferredoxin (R12423, EC 2.8.1.8). Catalysed by lipoyl synthase: LIAS (101920843).
(3) From the substrate of step 1: Octanoyl-[acp] => [Glycine cleavage system H]-N6-octanoyl-L-lysine. Reaction R12428. No gene is listed for this step.
(4) [Glycine cleavage system H]-N6-octanoyl-L-lysine => Dihydrolipoylprotein. [Glycine cleavage system H]-N6-octanoyl-L-lysine + [Fe-S] cluster scaffold protein carrying a [4Fe-4S]2+ cluster + 2 S-Adenosyl-L-methionine + 2 Reduced [2Fe-2S] ferredoxin + 8 H+ <=> Dihydrolipoylprotein + [Fe-S] cluster scaffold protein + 2 Hydrogen sulfide + 4 Fe2+ + 2 L-Methionine + 2 5'-Deoxyadenosine + 2 Oxidized [2Fe-2S] ferredoxin (R12424, EC 2.8.1.8). Catalysed by lipoyl synthase: LIAS.

Further reactions
  Malonyl-[acp] methyl ester => 3-Ketoglutaryl-[acp] methyl ester. Malonyl-[acp] methyl ester + Malonyl-[acyl-carrier protein] <=> 3-Ketoglutaryl-[acp] methyl ester + CO2 + Acyl-carrier protein (R10115, EC 2.3.1.179). Catalysed by 3-oxoacyl-[acyl-carrier-protein] synthase II: OXSM (101910400).
  Glutaryl-[acp] methyl ester => 3-Ketopimeloyl-[acp] methyl ester. Glutaryl-[acp] methyl ester + Malonyl-[acyl-carrier protein] <=> 3-Ketopimeloyl-[acp] methyl ester + CO2 + Acyl-carrier protein (R10119, EC 2.3.1.179). Catalysed by 3-oxoacyl-[acyl-carrier-protein] synthase II: OXSM.
  Riboflavin => FMN. ATP + Riboflavin <=> ADP + FMN (R00549, EC 2.7.1.26). Catalysed by riboflavin kinase: RFK (101911938).
  FMN => FAD. ATP + FMN <=> Diphosphate + FAD (R00161, EC 2.7.7.2). Catalysed by FAD synthetase: FLAD1 (101919247).
  5-Methoxy-2-methyl-3-(all-trans-polyprenyl)benzene-1,4-diol => 3-Demethylubiquinol. 5-Methoxy-2-methyl-3-(all-trans-polyprenyl)benzene-1,4-diol + Reduced acceptor + Oxygen <=> 3-Demethylubiquinol + Acceptor + H2O (R12067, EC 1.14.99.60). Catalysed by 3-demethoxyubiquinol 3-hydroxylase: COQ7.
  Cob(II)yrinate a,c diamide => Adenosyl cobyrinate a,c diamide. 2 ATP + 2 Cob(II)yrinate a,c diamide + [Reduced NADPH---hemoprotein reductase] <=> 2 Triphosphate + 2 Adenosyl cobyrinate a,c diamide + [Oxidized NADPH---hemoprotein reductase] (R12184, EC 2.5.1.17). Catalysed by cob(I)alamin adenosyltransferase: MMAB (101912917).
  Coproporphyrin III => Fe-coproporphyrin III. Fe-coproporphyrin III + 2 H+ <=> Coproporphyrin III + Fe2+ (R11329, EC 4.99.1.9). Catalysed by protoporphyrin/coproporphyrin ferrochelatase: FECH.
  D-Fructose 6-phosphate => D-Mannose 6-phosphate. D-Mannose 6-phosphate <=> D-Fructose 6-phosphate (R00772, EC 5.3.1.8). Catalysed by mannose-6-phosphate isomerase: MPI (101911406).
  D-Mannose 6-phosphate <=> D-Mannose 1-phosphate (R01818, EC 5.4.2.8). Catalysed by phosphomannomutase: PMM2 (101911830), PMM1 (101923583).
  D-Mannose 1-phosphate => GDP-mannose. GTP + D-Mannose 1-phosphate <=> Diphosphate + GDP-mannose (R00885, EC 2.7.7.13). Catalysed by mannose-1-phosphate guanylyltransferase: GMPPA (101914269), GMPPB (101918597).
  Glycine => 5-Aminolevulinate. Succinyl-CoA + Glycine <=> 5-Aminolevulinate + CoA + CO2 (R00830, EC 2.3.1.37). Catalysed by 5-aminolevulinate synthase: ALAS1 (101922412).
  Dihydropteroate => Dihydrofolate. ATP + Dihydropteroate + L-Glutamate <=> ADP + Orthophosphate + Dihydrofolate (R02237, EC 6.3.2.17). Catalysed by folylpolyglutamate synthase: FPGS (101924148).
  Dihydrofolate <=> Tetrahydrofolate. Tetrahydrofolate + NAD+ <=> Dihydrofolate + NADH + H+ (R00936, EC 1.5.1.3). Catalysed by dihydrofolate reductase: DHFR (101924445).
  Dihydrofolate <=> Tetrahydrofolate. Tetrahydrofolate + NADP+ <=> Dihydrofolate + NADPH + H+ (R00939, EC 1.5.1.3). Catalysed by dihydrofolate reductase: DHFR.
  2-Oxo-3-hydroxy-4-phosphobutanoate <=> O-Phospho-4-hydroxy-L-threonine. O-Phospho-4-hydroxy-L-threonine + 2-Oxoglutarate <=> 2-Oxo-3-hydroxy-4-phosphobutanoate + L-Glutamate (R05085, EC 2.6.1.52). Catalysed by phosphoserine aminotransferase: PSAT1 (101917940).
  Pyridoxine phosphate => Pyridoxal phosphate. Pyridoxine phosphate + Oxygen <=> Hydrogen peroxide + Pyridoxal phosphate (R00278, EC 1.4.3.5). Catalysed by pyridoxamine 5'-phosphate oxidase: PNPO (101921334).
  (R)-4'-Phosphopantothenoyl-L-cysteine => Pantetheine 4'-phosphate. (R)-4'-Phosphopantothenoyl-L-cysteine <=> Pantetheine 4'-phosphate + CO2 (R03269, EC 4.1.1.36). Catalysed by phosphopantothenoylcysteine decarboxylase: PPCDC (101911586).
  Pantetheine 4'-phosphate => Dephospho-CoA. ATP + Pantetheine 4'-phosphate <=> Diphosphate + Dephospho-CoA (R03035, EC 2.7.7.3). Catalysed by phosphopantetheine adenylyltransferase / dephospho-CoA kinase: COASY (101919756).
  Thiamin monophosphate => Thiamine. Thiamin monophosphate + H2O <=> Thiamine + Orthophosphate (R02135, EC 3.1.3.1). Catalysed by alkaline phosphatase: 101916647, ALPI (101920540), ALPL (101921053).
  Thiamine => Thiamin diphosphate. ATP + Thiamine <=> AMP + Thiamin diphosphate (R00619, EC 2.7.6.2). Catalysed by thiamine pyrophosphokinase: TPK1 (101910694).
  L-Valine <=> 3-Methyl-2-oxobutanoic acid. L-Valine + 2-Oxoglutarate <=> 3-Methyl-2-oxobutanoic acid + L-Glutamate (R01214, EC 2.6.1.42). Catalysed by branched-chain amino acid aminotransferase: BCAT1 (101923132).
  Pantothenate => D-4'-Phosphopantothenate. ATP + Pantothenate <=> ADP + D-4'-Phosphopantothenate (R03018, EC 2.7.1.33). Catalysed by type II pantothenate kinase: PANK1 (101915750), PANK3 (101916298).
  Dephospho-CoA => CoA. ATP + Dephospho-CoA <=> ADP + CoA (R00130, EC 2.7.1.24). Catalysed by phosphopantetheine adenylyltransferase / dephospho-CoA kinase: COASY.
  3-Aminopropanal => beta-Alanine. 3-Aminopropanal + NAD+ + H2O <=> beta-Alanine + NADH + H+ (R00904, EC 1.2.1.3). Catalysed by aldehyde dehydrogenase (NAD+): ALDH2 (101923880).
  Dihydrolipoylprotein => Enzyme N6-(dihydrolipoyl)lysine. Dihydrolipoylprotein + Lipoyl-carrier protein E2 <=> Glycine cleavage system H + Enzyme N6-(dihydrolipoyl)lysine (R12432, EC 2.3.1.204). Catalysed by lipoyltransferase 1: LIPT1.
  7,8-Dihydroneopterin 3'-triphosphate => 7,8-Dihydroneopterin. 7,8-Dihydroneopterin 3'-triphosphate + 3 H2O <=> 7,8-Dihydroneopterin + 3 Orthophosphate (R04620, EC 3.1.3.1). Catalysed by alkaline phosphatase: 101916647, ALPI, ALPL.
  Vitamin K1 epoxide => Phylloquinone. Phylloquinone + Oxidized dithiothreitol + H2O <=> Vitamin K1 epoxide + Dithiothreitol (R03511, EC 1.17.4.4). Catalysed by vitamin-K-epoxide reductase (warfarin-sensitive): VKORC1L1 (101920959).
  Heme => Heme O. Heme + H2O + trans,trans-Farnesyl diphosphate <=> Heme O + Diphosphate (R07411, EC 2.5.1.141). Catalysed by heme o synthase: 101920943.
  Heme O => Heme A. Heme O + H2O + 2 Acceptor <=> Heme A + 2 Reduced acceptor (R07412, EC 1.17.99.9). Catalysed by heme a synthase: COX15 (101920250).
  GTP => 7,8-Dihydroneopterin 3'-triphosphate. GTP + H2O <=> 7,8-Dihydroneopterin 3'-triphosphate + Formate (R00424, EC 3.5.4.16). Catalysed by GTP cyclohydrolase IA: GCH1 (101923962).
  7,8-Dihydroneopterin 3'-triphosphate => 6-Pyruvoyltetrahydropterin. 7,8-Dihydroneopterin 3'-triphosphate <=> 6-Pyruvoyltetrahydropterin + Triphosphate (R04286, EC 4.2.3.12). Catalysed by 6-pyruvoyltetrahydropterin/6-carboxytetrahydropterin synthase: PTS (106112463).
  6-Pyruvoyltetrahydropterin => Tetrahydrobiopterin. Tetrahydrobiopterin + 2 NADP+ <=> 6-Pyruvoyltetrahydropterin + 2 NADPH + 2 H+ (R08208, EC 1.1.1.153). Catalysed by sepiapterin reductase: SPR (101921228).
  2,3-Epoxymenaquinone => Menaquinone. 2,3-Epoxymenaquinone + Dithiothreitol <=> Menaquinone + Oxidized dithiothreitol + H2O (R09992, EC 1.17.4.4). Catalysed by vitamin-K-epoxide reductase (warfarin-sensitive): VKORC1L1.
  NAD+ => NADP+. ATP + NAD+ <=> ADP + NADP+ (R00104, EC 2.7.1.23). Catalysed by NAD+ kinase: NADK2 (101923852), NADK (101924618).
  Dihydrofolate <=> Folate. Dihydrofolate + NAD+ <=> Folate + NADH + H+ (R02235, EC 1.5.1.3). Catalysed by dihydrofolate reductase: DHFR.
  Folate => Tetrahydrofolate. Tetrahydrofolate + 2 NAD+ <=> Folate + 2 NADH + 2 H+ (R00937, EC 1.5.1.3). Catalysed by dihydrofolate reductase: DHFR.
  Tetrahydrofolate <=> THF-L-glutamate. ATP + Tetrahydrofolate + L-Glutamate <=> ADP + Orthophosphate + THF-L-glutamate (R00942, EC 6.3.2.17). Catalysed by folylpolyglutamate synthase: FPGS.
  Folate => Tetrahydrofolate. Tetrahydrofolate + 2 NADP+ <=> Folate + 2 NADPH + 2 H+ (R00940, EC 1.5.1.3). Catalysed by dihydrofolate reductase: DHFR.
  Dihydrofolate <=> Folate. Dihydrofolate + NADP+ <=> Folate + NADPH + H+ (R02236, EC 1.5.1.3). Catalysed by dihydrofolate reductase: DHFR.
  Enzyme N6-(dihydrolipoyl)lysine <=> Enzyme N6-(lipoyl)lysine. Enzyme N6-(dihydrolipoyl)lysine + NAD+ <=> Enzyme N6-(lipoyl)lysine + NADH + H+ (R07618, EC 1.8.1.4). Catalysed by dihydrolipoyl dehydrogenase: DLD (101913453).
  beta-Carotene => Retinal. beta-Carotene + Oxygen <=> 2 Retinal (R00032, EC 1.13.11.63). Catalysed by beta-carotene 15,15'-dioxygenase: BCO1 (101914506).
  Pyridoxal <=> Pyridoxal phosphate. Pyridoxal phosphate + H2O <=> Pyridoxal + Orthophosphate (R00173, EC 3.1.3.74). Catalysed by pyridoxal phosphatase: PDXP (106112195).
  Pyridoxal <=> Pyridoxal phosphate. ATP + Pyridoxal <=> ADP + Pyridoxal phosphate (R00174, EC 2.7.1.35). Catalysed by pyridoxine kinase: PDXK (101918793).
  L-Methionine => S-Adenosyl-L-methionine. Orthophosphate + Diphosphate + S-Adenosyl-L-methionine <=> ATP + L-Methionine + H2O (R00177, EC 2.5.1.6). Catalysed by S-adenosylmethionine synthetase: MAT1A (101919444), MAT2A (101920112), MAT2B (101922645), 101922820.
  Nicotinate => Nicotinate D-ribonucleotide. Nicotinate D-ribonucleotide + Diphosphate + ADP + Orthophosphate <=> Nicotinate + 5-Phospho-alpha-D-ribose 1-diphosphate + ATP + H2O + H+ (R01724, EC 6.3.4.21). Catalysed by nicotinate phosphoribosyltransferase: NAPRT (101920002).
  Cob(I)alamin => Cobamide coenzyme. ATP + Cob(I)alamin <=> Triphosphate + Cobamide coenzyme (R01492, EC 2.5.1.17). Catalysed by cob(I)alamin adenosyltransferase: MMAB.
  Pyridoxine <=> Pyridoxine phosphate. ATP + Pyridoxine <=> ADP + Pyridoxine phosphate (R01909, EC 2.7.1.35). Catalysed by pyridoxine kinase: PDXK.
  Pyridoxine <=> Pyridoxine phosphate. Pyridoxine + Orthophosphate <=> Pyridoxine phosphate + H2O (R01911, EC 3.1.3.74). Catalysed by pyridoxal phosphatase: PDXP.
  Retinol <=> Retinal. Retinol + NAD+ <=> Retinal + NADH + H+ (R02124, EC 1.1.1.105). Catalysed by all-trans-retinol dehydrogenase (NAD+): 101912866, 101913893.
  3-(4-Hydroxyphenyl)pyruvate => Homogentisate. 3-(4-Hydroxyphenyl)pyruvate + Oxygen <=> Homogentisate + CO2 (R02521, EC 1.13.11.27). Catalysed by 4-hydroxyphenylpyruvate dioxygenase: HPD (101918462).
  L-Cysteine => [Enzyme]-S-sulfanylcysteine. [Enzyme]-cysteine + L-Cysteine <=> [Enzyme]-S-sulfanylcysteine + L-Alanine (R07460, EC 2.8.1.7). Catalysed by cysteine desulfurase: NFS1 (101916793).
  Retinol <=> Retinal. Retinol + NADP+ <=> Retinal + NADPH + H+ (R08379, EC 1.1.1.300). Catalysed by short-chain dehydrogenase/reductase 3: DHRS3 (101921484); retinol dehydrogenase 12: RDH12 (101916630).
  7,8-Dihydrobiopterin => Tetrahydrobiopterin. Tetrahydrobiopterin + NADP+ <=> 7,8-Dihydrobiopterin + NADPH + H+ (R11765, EC 1.5.1.3). Catalysed by dihydrofolate reductase: DHFR.
  THF-polyglutamate <=> THF-polyglutamate. ATP + THF-polyglutamate(n) + L-Glutamate <=> ADP + Orthophosphate + THF-polyglutamate(n+1) (R04241, EC 6.3.2.17). Catalysed by folylpolyglutamate synthase: FPGS.
  THF-polyglutamate => Tetrahydrofolate. THF-polyglutamate + (n-1) H2O <=> Tetrahydrofolate + (n-1) L-Glutamate (R04242, EC 3.4.19.9). Catalysed by gamma-glutamyl hydrolase: GGH (101919182).

Name of this pathway: Biosynthesis of cofactors - Falco peregrinus (peregrine falcon)
KEGG pathway fpg01240
Class: Pathway map

Modules complete in this genome
  Ubiquinone biosynthesis, eukaryotes, 4-hydroxybenzoate + polyprenyl-PP => ubiquinone (M00128)
  Ascorbate biosynthesis, animals, glucose-1P => ascorbate (M00129)
  Adenine ribonucleotide biosynthesis, IMP => ADP,ATP (M00049)
  Pyrimidine ribonucleotide biosynthesis, UMP => UDP/UTP,CDP/CTP (M00052)
  C1-unit interconversion, eukaryotes (M00141)
  Glutathione biosynthesis, glutamate => glutathione (M00118)
  Tetrahydrobiopterin biosynthesis, GTP => BH4 (M00842)
  Molybdenum cofactor biosynthesis, GTP => molybdenum cofactor (M00880)
